One subsystem of Generated by homology with MetaCyc database (JunGeng/Microbiota-D3), a genome-scale metabolic model of Enterococcus faecalis V583: 6 reactions and 7 genes.

1. dihydroorotase;dihydrooratase, EC 3.5.2.3
   (S)-dihydroorotate + H2O ⇌ N-carbamoyl-L-aspartate + H+  (system)
   Genes: NP_815424.1

2. aspartate carbamoyltransferase;aspartate transcarbamylase, EC 2.1.3.2
   carbamoyl phosphate + L-aspartate ⇌ N-carbamoyl-L-aspartate + H+ + phosphate  (system)
   Genes: NP_815425.1

3. dihydroorotate dehydrogenase, EC 1.3.98.1
   (S)-dihydroorotate + fumarate → orotate + succinate  (system)
   Genes: NP_814077.1

4. orotate phosphoribosyltransferase, EC 2.4.2.10
   orotidine 5'-phosphate + diphosphate ⇌ orotate + 5-phospho-alpha-D-ribose 1-diphosphate  (system)
   Genes: NP_815418.1

5. carbamoyl phosphate synthase;carbamoyl-phosphate synthetase;carbamoyl phosphate synthetase;glutamine-dependent carbamoyl-phosphate synthase;carbamoyl-phosphate synthase (glutamine-hydrolysing), EC 6.3.5.5
   2 ATP + L-glutamine + hydrogencarbonate + H2O → 2 ADP + carbamoyl phosphate + L-glutamate + 2 H+ + phosphate  (system)
   Genes: NP_815422.1 or NP_815423.1

6. orotidine-5'-phosphate decarboxylase;orotidine 5'-phosphate decarboxylase, EC 4.1.1.23
   orotidine 5'-phosphate + H+ → CO2 + UMP  (system)
   Genes: NP_815419.1

Genes: NP_815424.1, NP_814077.1, NP_815425.1, NP_815422.1, NP_815423.1, NP_815419.1, NP_815418.1

Subsystem: UMP biosynthesis II